Model Exported from COBRA Toolbox (hongzhonglu/yeast_GEM_multi_omics_analysis): Folate biosynthesis
Organism: Saccharomyces cerevisiae S288C
9 reactions and 7 genes.

1. 4-amino-4-deoxychorismate synthase
   chorismate + L-glutamine → 4-amino-4-deoxychorismate + L-glutamate  (cytoplasm)
   Genes: ABZ1 [YNR033W]

2. 4-aminobenzoate synthase
   4-amino-4-deoxychorismate → 4-aminobenzoate + H+ + pyruvate  (cytoplasm)
   Genes: ABZ2 [YMR289W]

3. dihydrofolate synthase
   7,8-dihydropteroate + ATP + L-glutamate → ADP + dihydrofolic acid + H+ + phosphate  (cytoplasm)
   Genes: FOL3 [YMR113W]
   Note: MetaNetX ID curated (PR #220)

4. dihydrofolate reductase
   dihydrofolic acid + H+ + NADPH → NADP(+) + THF  (cytoplasm)
   Genes: DFR1 [YOR236W]

5. dihydroneopterin aldolase
   7,8-dihydroneopterin → 2-amino-6-(hydroxymethyl)-7,8-dihydropteridin-4-ol + glycolaldehyde  (cytoplasm)
   Genes: FOL1 [YNL256W]

6. dihydropteroate synthase
   2-amino-6-(hydroxymethyl)-7,8-dihydropteridin-4-ol + 4-aminobenzoate → 7,8-dihydropteroate + H2O  (cytoplasm)
   Genes: FOL1 [YNL256W]
   Note: MetaNetX ID curated (PR #220)

7. GTP cyclohydrolase I
   GTP + H2O → 7,8-dihydroneopterin 3'-triphosphate + formate + H+  (cytoplasm)
   Genes: FOL2 [YGR267C]

8. dihydroneopterin triphosphate pyrophosphatase
   7,8-dihydroneopterin 3'-triphosphate + H2O → 7,8-dihydroneopterin 3'-phosphate + diphosphate + H+  (cytoplasm)

9. dihydroneopterin monophosphate dephosphorylase
   7,8-dihydroneopterin 3'-phosphate + H2O → 7,8-dihydroneopterin + phosphate  (cytoplasm)
   Genes: GET3 [YDL100C]
   Note: MetaNetX ID curated (PR #220)

Genes: ABZ1, ABZ2, DFR1, FOL3, FOL1, GET3, FOL2